A KEGG organism pathway
Organism: Riemerella anatipestifer CH3 (Prokaryotes > Bacteria > Bacteroidota > Riemerella)
Genes are placed on KEGG's reference pathway by orthology. The organism may not use every step.

[Reactions]
3-Hydroxy-3-(4-methylpent-3-en-1-yl)glutaryl-CoA => 7-Methyl-3-oxo-6-octenoyl-CoA. 3-Hydroxy-3-(4-methylpent-3-en-1-yl)glutaryl-CoA <=> 7-Methyl-3-oxo-6-octenoyl-CoA + Acetate (R08090, EC 4.1.3.4). Catalysed by hydroxymethylglutaryl-CoA lyase: M949_0950.
7-Methyl-3-oxo-6-octenoyl-CoA => 5-Methylhex-4-enoyl-CoA. 7-Methyl-3-oxo-6-octenoyl-CoA + CoA <=> 5-Methylhex-4-enoyl-CoA + Acetyl-CoA (R08091, EC 2.3.1.16). Catalysed by acetyl-CoA acyltransferase: M949_0272.
5-Methyl-3-oxo-4-hexenoyl-CoA => 3-Methylcrotonyl-CoA. 5-Methyl-3-oxo-4-hexenoyl-CoA + CoA <=> 3-Methylcrotonyl-CoA + Acetyl-CoA (R08095, EC 2.3.1.16). Catalysed by acetyl-CoA acyltransferase: M949_0272.

This pathway is Pinene, camphor and geraniol degradation - Riemerella anatipestifer CH3.
KEGG pathway rat00907
Class: Metabolism > Metabolism of terpenoids and polyketides
